One subsystem of Model Exported from COBRA Toolbox (emilpaulitz/PCM), a genome-scale metabolic model of an organism or community that the file does not name: 3 reactions and 10 genes.

reaction | equation | compartment | EC | gene rule | PMID
L-cysteine hydrogen-sulfide-lyase (adding HCN) | Cysteine + Hydrogen cyanide ⇌ H+, proton + Hydrosulfide + 3-Cyano-L-alanine | chloroplast | 4.4.1.9 | Potri.002G160800 or Potri.014G086300 | -
L-asparagine hydro-lyase (3-cyanoalanine-forming) | H2O, water + 3-Cyano-L-alanine → L-Asparagine | chloroplast | 3.5.5.4, 4.2.1.65 | Potri.004G199600 or Potri.006G207700 or Potri.009G161001 or Potri.016G074200 | -
L-asparagine amidohydrolase | H2O, water + L-Asparagine → Ammonia + Aspartate | chloroplast | 3.5.1.1, 3.5.1.38, 3.5.5.4 | Potri.004G199600 or Potri.006G207700 or Potri.009G161001 or Potri.016G074200 or Potri.002G122900 or Potri.014G080600 or Potri.012G063400 or Potri.014G022900 | -

Genes: Potri.004G199600, Potri.006G207700, Potri.009G161001, Potri.016G074200, Potri.002G122900, Potri.014G080600, Potri.012G063400, Potri.014G022900, Potri.002G160800, Potri.014G086300

Subsystem: Cyanoamino acid metabolism